Ubiquinone and other terpenoid-quinone biosynthesis in Limosilactobacillus mucosae
Subsystem of Limosilactobacillus_mucosae_MAG_01__testmultiplegenomes.RAST.fbamodel (TheMEMOLab/SalmonMicrobialGenomeAtlas_SMGA), a genome-scale metabolic model of Limosilactobacillus mucosae. It holds 11 reactions and 3 genes.
The model file names no subsystems; reactions are grouped by the subsystem or pathway that their identifiers have in BiGG, VMH, KEGG or MetaCyc, so a group may be only a fragment of its pathway.

reaction | equation | compartment | EC | gene rule | PMID
L-Tyrosine:2-oxoglutarate aminotransferase | 2-Oxoglutarate + L-Tyrosine <-> L-Glutamate + p-hydroxyphenylpyruvate | cytosol_0 | 2.6.1.1, 2.6.1.5, 2.6.1.57 | (Limosilactobacillus_mucosae_MAG_01__testmultiplegenomes.RAST.CDS.186 or Limosilactobacillus_mucosae_MAG_01__testmultiplegenomes.RAST.CDS.381) or Limosilactobacillus_mucosae_MAG_01__testmultiplegenomes.RAST.CDS.51 | -
Chorismate hydroxymutase | Chorismate -> Isochorismate | cytosol_0 | 5.4.4.2, 5.4.99.6 | unknown gene | -
all trans octaprenyl diphosphate 4 hydroxybenzoate 3 octaprenyltransferase | 4-Hydroxybenzoate + Farnesylfarnesylgeraniol -> 3-Octaprenyl-4-hydroxybenzoate + H+ + PPi | cytosol_0 | 2.5.1.-, 2.5.1.39 | unknown gene | -
3 octaprenyl 4 hydroxybenzoate carboxy lyase | 3-Octaprenyl-4-hydroxybenzoate + H+ -> 2-Octaprenylphenol + CO2 | cytosol_0 | 4.1.1.- | unknown gene | -
1R 6R 6 hydroxy 2 succinylcyclohexa 2 4 diene 1 carboxylate hydrolyase 2 succinylbenzoate forming | SHCHC -> H2O + Succinylbenzoate | cytosol_0 | 4.2.1.113 | unknown gene | -
O-Succinylbenzoate:CoA ligase (AMP-forming) | Succinylbenzoate + CoA + ATP -> AMP + H+ + PPi + Succinylbenzoyl-CoA | cytosol_0 | 6.2.1.26 | unknown gene | -
S adenosyl L methionine 3 all trans octaprenylbenzene 1 2 diol 2 O methyltransferase | S-Adenosyl-L-methionine + 2-Octaprenyl-6-hydroxyphenol -> 2-Octaprenyl-6-methoxyphenol + S-Adenosyl-homocysteine + H+ | cytosol_0 | 2.1.1.222 | unknown gene | -
rxn03396 | NADPH + O2 + 2-Octaprenyl-6-methoxyphenol -> H+ + H2O + NADP + 2-Octaprenyl-6-methoxy-1,4-benzoquinone | cytosol_0 | 1.14.13.- | unknown gene | -
rxn03397_c0 | S-Adenosyl-L-methionine + 2-Octaprenyl-6-methoxy-1,4-benzoquinone -> 2-Octaprenyl-3-methyl-6-methoxy-1,4-benzoquinone + H+ + S-Adenosyl-homocysteine | cytosol_0 | 2.1.1.201 | unknown gene | -
2 Octaprenyl 3 methyl 6 methoxy 1 4 benzoquinone NADPH2 oxygen oxidoreductase | 2-Octaprenyl-3-methyl-6-methoxy-1,4-benzoquinone + NADPH + H+ + O2 -> 2-Octaprenyl-3-methyl-5-hydroxy-6-methoxy-1,4-benzoquinone + H2O + NADP | cytosol_0 | 1.14.13.- | unknown gene | -
3-demethylubiquinone-9 3-o-methyltransferase | S-Adenosyl-L-methionine + 2-Octaprenyl-3-methyl-5-hydroxy-6-methoxy-1,4-benzoquinone -> S-Adenosyl-homocysteine + Ubiquinone-8 + H+ | cytosol_0 | 2.1.1.64 | unknown gene | -